AGORA2 Cutibacterium acnes 266: Pyruvate metabolism
Organism: Cutibacterium acnes 266
21 reactions and 27 genes.

1. aldehyde dehydrogenase (aminoacetaldehyde, nad[c]) (AACGLYDH), EC 1.2.1.3
   Aminoacetaldehyde + H2O + NAD+ <=> Glycine + 2 H+ + NADH  (cytosol)
   Genes: WP_002516030.1

2. (R)-Acetoin racemase (ACTNR)
   (R)-Acetoin <=> (S)-Acetoin  (cytosol)
   Genes: PAZ_RS05980 or WP_002516775.1

3. 2-Oxogluterate synthase (AKGS), EC 1.2.4.2, 1.8.1.4, 2.3.1.61
   CO2 + NADH + Succinyl-CoA => 2-Oxoglutarate + CoA + NAD+  (cytosol)
   Genes: PAZ_RS06295 or PAZ_RS06295

4. alcohol dehydrogenase (glycerol) (ALCD19), EC 1.1.1.1
   D-Glyceraldehyde + H+ + NADH <=> Glycerol + NAD+  (cytosol)
   Genes: WP_002516672.1 or WP_002515577.1 or PAZ_RS00125 or PAZ_RS02745 or PAZ_RS10095 or PAZ_RS05350

5. Dihydroxyacetone phosphotransferase (DHAPT), EC 2.7.1.121
   glycerone + Phosphoenolpyruvate => Dihydroxyacetone phosphate + Pyruvate  (cytosol)
   Genes: PAZ_RS09665 or PAZ_RS09665 or PAZ_RS09660 or PAZ_RS09655

6. D-Lactate Dehydrogenase (LDH_D), EC 1.1.1.28
   D-lactate + NAD+ <=> H+ + NADH + Pyruvate  (cytosol)
   Genes: PAZ_RS02730 or PAZ_RS02730

7. pyruvate formate lyase (PFL), EC 2.3.1.54
   CoA + Pyruvate => Acetyl-CoA + Formate  (cytosol)

8. acetaldehyde dehydrogenase (acetylating) (ACALD), EC 1.2.1.10
   Acetaldehyde + CoA + NAD+ <=> Acetyl-CoA + H+ + NADH  (cytosol)

9. Acetyl-CoA:carbon-dioxide ligase (ADP-forming) (ACCOACL), EC 6.4.1.2
   Acetyl-CoA + Carboxybiotin-carboxyl-carrier protein => Holocarboxylase (biotin covalent bound to Lys residue of apoC) + Malonyl-CoA  (cytosol)
   Genes: PAZ_RS08470 and PAZ_RS08470

10. Pyruvate-flavodoxin oxidoreductase (EC 1.2.7.-) (POR4), EC 1.2.7.1
   Acetyl-CoA + CO2 + Reduced ferredoxin <=> CoA + Oxidized ferredoxin + H+ + Pyruvate  (cytosol)
   Genes: PAZ_RS00845

11. pyruvate oxidase (POX), EC 1.2.2.2
   H2O + Pyruvate + Ubiquinone-8 => Acetate + CO2 + Ubiquinol-8  (cytosol)
   Genes: PAZ_RS07395

12. acetate kinase (ACKr), EC 2.7.2.1
   Acetate + ATP <=> Acetyl phosphate + ADP  (cytosol)

13. phosphotransacetylase (PTAr), EC 2.3.1.8
   Acetyl-CoA + phosphate <=> Acetyl phosphate + CoA  (cytosol)

14. Pyrophosphate:acetate phosphotransferase (PPIACPT)
   Acetate + Diphosphate => Acetyl phosphate + phosphate  (cytosol)
   Genes: WP_002515151.1 or PAZ_RS02995

15. pyruvate oxidase (PYROX), EC 1.2.3.3
   H+ + O2 + phosphate + Pyruvate => Acetyl phosphate + CO2 + Hydrogen peroxide  (cytosol)
   Genes: WP_002516994.1

16. D-Lactate dehydrogenase irreversible (D_LACD), EC 1.1.2.4, 1.1.2.5
   2 Ferricytochrome c + D-lactate => 2 Ferrocytochrome C + 2 H+ + Pyruvate  (cytosol)
   Genes: PAZ_RS02730

17. S lactate acetaldehyde lyase formate forming (LACL)
   L-lactate => Acetaldehyde + Formate  (cytosol)
   Genes: PAZ_RS10145 or WP_002516666.1 or PAZ_RS06060

18. D-lactate dehydrogenase (LDH_D2), EC 1.1.2.4
   D-lactate + Ubiquinone-8 => Pyruvate + Ubiquinol-8  (cytosol)
   Genes: PAZ_RS02730

19. L-Lactate dehydrogenase, irreversible (L_LACD)
   2 Ferricytochrome c + L-lactate => 2 Ferrocytochrome C + 2 H+ + Pyruvate  (cytosol)
   Genes: WP_002515491.1 or PAZ_RS04425 or PAZ_RS09685 or PAZ_RS00065

20. L-Lactate dehydrogenase (ubiquinone) (L_LACD2), EC 1.1.2.3
   L-lactate + Ubiquinone-8 => Pyruvate + Ubiquinol-8  (cytosol)
   Genes: PAZ_RS04425 or WP_002515491.1 or PAZ_RS00065 or PAZ_RS09685

21. L-Lactate dehydrogenase (menaquinone) (L_LACD3), EC 1.1.2.3
   L-lactate + Menaquinone 8 => Menaquinol 8 + Pyruvate  (cytosol)
   Genes: WP_002515491.1 or PAZ_RS04425 or PAZ_RS09685 or PAZ_RS00065

Genes: WP_002516030.1, PAZ_RS08470, PAZ_RS05980, WP_002516775.1, PAZ_RS06295, WP_002516672.1, WP_002515577.1, PAZ_RS00125, PAZ_RS02745, PAZ_RS10095, PAZ_RS05350, PAZ_RS09665, PAZ_RS09660, PAZ_RS09655, PAZ_RS02730, PAZ_RS10145, WP_002516666.1, PAZ_RS06060, WP_002515491.1, PAZ_RS04425, PAZ_RS09685, PAZ_RS00065, PAZ_RS00845, PAZ_RS07395, WP_002515151.1, PAZ_RS02995, WP_002516994.1